Nucleotide Salvage Pathway in an organism or community that the file does not name
Subsystem of DSM27147_S345.asm1 (Gibbons-Lab/2023_cdiff_venturelli), a genome-scale metabolic model of an organism or community that the file does not name. It holds 71 reactions and 59 genes.
The model file names no subsystems; reactions are grouped by the subsystem or pathway that their identifiers have in BiGG, VMH, KEGG or MetaCyc, so a group may be only a fragment of its pathway.

1. Adenylate kinase, EC 2.7.4.3
   AMP + ATP <=> 2 ADP  (cytosol)
   Genes: DSM27147_S345_k141_220_24

2. Adenylate cyclase, EC 4.6.1.1
   ATP => CAMP + Diphosphate  (cytosol)

3. 3',5'-cyclic-nucleotide phosphodiesterase, EC 3.1.4.17, 3.1.4.53
   CAMP + H2O => AMP + H+  (cytosol)
   Genes: DSM27147_S345_k141_159_57

4. ADPribose diphosphatase, EC 3.6.1.13
   ADPribose + H2O => AMP + 2 H+ + Alpha-D-Ribose 5-phosphate  (cytosol)
   Genes: DSM27147_S345_k141_242_15

5. Cytosine deaminase, EC 3.5.4.1
   Cytosine + H2O + H+ => Ammonium + Uracil  (cytosol)
   Genes: DSM27147_S345_k141_38_7

6. Dihydrouracil dehydrogenase (NAD), EC 1.3.1.1
   5,6-dihydrouracil + Nicotinamide adenine dinucleotide <=> H+ + Nicotinamide adenine dinucleotide - reduced + Uracil  (cytosol)

7. Deoxyuridine phosphorylase, EC 2.4.2.1, 2.4.2.2, 2.4.2.3, 2.4.2.4
   Deoxyuridine + Phosphate <=> 2-Deoxy-D-ribose 1-phosphate + Uracil  (cytosol)
   Genes: DSM27147_S345_k141_242_10

8. Purine-nucleoside phosphorylase (Deoxyadenosine), EC 2.4.2.1
   Deoxyadenosine + Phosphate <=> 2-Deoxy-D-ribose 1-phosphate + Adenine  (cytosol)
   Genes: DSM27147_S345_k141_242_11

9. Purine-nucleoside phosphorylase (Deoxyguanosine), EC 2.4.2.1, 2.4.2.4
   Deoxyguanosine + Phosphate <=> 2-Deoxy-D-ribose 1-phosphate + Guanine  (cytosol)
   Genes: DSM27147_S345_k141_242_11

10. Purine-nucleoside phosphorylase (Deoxyinosine), EC 2.4.2.1, 2.4.2.4
   Deoxyinosine + Phosphate <=> 2-Deoxy-D-ribose 1-phosphate + Hypoxanthine  (cytosol)
   Genes: DSM27147_S345_k141_242_11

11. Thymidine phosphorylase, EC 2.4.2.2, 2.4.2.4
   Phosphate + Thymidine <=> 2-Deoxy-D-ribose 1-phosphate + Thymine  (cytosol)
   Genes: DSM27147_S345_k141_242_10

12. Hypoxanthine dehydrogenase, EC 1.17.1.4
   H2O + Hypoxanthine + Nicotinamide adenine dinucleotide => H+ + Nicotinamide adenine dinucleotide - reduced + Xanthine  (cytosol)
   Genes: DSM27147_S345_k141_219_97 or DSM27147_S345_k141_269_212 or DSM27147_S345_k141_269_213 or DSM27147_S345_k141_269_226 or DSM27147_S345_k141_269_227 or (DSM27147_S345_k141_269_199 and DSM27147_S345_k141_269_200 and DSM27147_S345_k141_269_201) or (DSM27147_S345_k141_269_219 and DSM27147_S345_k141_269_220 and DSM27147_S345_k141_269_221)

13. Purine-nucleoside phosphorylase (Xanthosine), EC 2.4.2.-, 2.4.2.1
   Phosphate + Xanthosine <=> Alpha-D-Ribose 1-phosphate + Xanthine  (cytosol)
   Genes: DSM27147_S345_k141_242_11

14. Purine-nucleoside phosphorylase (Adenosine), EC 2.4.2.1
   Adenosine + Phosphate <=> Adenine + Alpha-D-Ribose 1-phosphate  (cytosol)
   Genes: DSM27147_S345_k141_168_60 or DSM27147_S345_k141_242_11

15. Adenine deaminase, EC 3.5.4.2
   Adenine + H2O + H+ => Hypoxanthine + Ammonium  (cytosol)
   Genes: DSM27147_S345_k141_12_197

16. Hypoxanthine phosphoribosyltransferase (Hypoxanthine), EC 2.4.2.8
   Hypoxanthine + 5-Phospho-alpha-D-ribose 1-diphosphate => IMP + Diphosphate  (cytosol)
   Genes: DSM27147_S345_k141_159_29 or DSM27147_S345_k141_219_158

17. Purine-nucleoside phosphorylase (Inosine), EC 2.4.2.1, 2.4.2.15
   Inosine + Phosphate <=> Hypoxanthine + Alpha-D-Ribose 1-phosphate  (cytosol)
   Genes: DSM27147_S345_k141_242_11

18. Purine-nucleoside phosphorylase (Guanosine), EC 2.4.2.1, 2.4.2.15
   Guanosine + Phosphate <=> Guanine + Alpha-D-Ribose 1-phosphate  (cytosol)
   Genes: DSM27147_S345_k141_242_11

19. Guanine deaminase, EC 3.5.4.3
   Guanine + H2O + H+ => Ammonium + Xanthine  (cytosol)
   Genes: DSM27147_S345_k141_12_360

20. Xanthine phosphoribosyltransferase, EC 2.4.2.22, 2.4.2.8
   5-Phospho-alpha-D-ribose 1-diphosphate + Xanthine => Diphosphate + Xanthosine 5'-phosphate  (cytosol)
   Genes: DSM27147_S345_k141_148_84

21. 5'-nucleotidase (XMP), EC 3.1.3.5
   H2O + Xanthosine 5'-phosphate => Phosphate + Xanthosine  (cytosol)
   Genes: DSM27147_S345_k141_230_79

22. Xanthosine hydrolase, EC 3.2.2.1
   H2O + Xanthosine => D-Ribose + Xanthine  (cytosol)
   Genes: DSM27147_S345_k141_12_338

23. Guanine phosphoribosyltransferase, EC 2.4.2.22, 2.4.2.7, 2.4.2.8
   Guanine + 5-Phospho-alpha-D-ribose 1-diphosphate => GMP + Diphosphate  (cytosol)
   Genes: DSM27147_S345_k141_159_29 or DSM27147_S345_k141_219_158

24. Guanylate kinase (GMP:ATP), EC 2.7.4.8
   ATP + GMP <=> ADP + GDP  (cytosol)
   Genes: DSM27147_S345_k141_230_27

25. 5'-nucleotidase (GMP), EC 3.1.3.5
   GMP + H2O => Guanosine + Phosphate  (cytosol)
   Genes: DSM27147_S345_k141_153_93 or DSM27147_S345_k141_230_79

26. Pyrimidine-nucleoside phosphorylase (uracil), EC 2.4.2.2, 2.4.2.3
   Phosphate + Uridine <=> Alpha-D-Ribose 1-phosphate + Uracil  (cytosol)
   Genes: DSM27147_S345_k141_242_10

27. Uracil phosphoribosyltransferase, EC 2.4.2.9
   5-Phospho-alpha-D-ribose 1-diphosphate + Uracil => Diphosphate + UMP  (cytosol)
   Genes: DSM27147_S345_k141_152_26 or DSM27147_S345_k141_230_20

28. 5'-nucleotidase (UMP), EC 3.1.3.5
   H2O + UMP => Phosphate + Uridine  (cytosol)
   Genes: DSM27147_S345_k141_12_284

29. Uridine kinase  ATPUridine, EC 2.7.1.213, 2.7.1.48
   ATP + Uridine => ADP + H+ + UMP  (cytosol)
   Genes: DSM27147_S345_k141_175_79

30. UMP kinase, EC 2.7.4.14, 2.7.4.22, 2.7.4.4
   ATP + UMP <=> ADP + UDP  (cytosol)
   Genes: DSM27147_S345_k141_269_155

31. Uridine kinase (GTP:Uridine), EC 2.7.1.48
   GTP + Uridine => GDP + H+ + UMP  (cytosol)
   Genes: DSM27147_S345_k141_175_79

32. Adenine phosphoribosyltransferase, EC 2.4.2.7, 2.4.2.8
   Adenine + 5-Phospho-alpha-D-ribose 1-diphosphate => AMP + Diphosphate  (cytosol)
   Genes: DSM27147_S345_k141_152_66 or DSM27147_S345_k141_290_40

33. Cytidine deaminase, EC 3.5.4.5
   Cytidine + H2O + H+ => Ammonium + Uridine  (cytosol)
   Genes: DSM27147_S345_k141_230_173

34. ATP:cytidine 5'-phosphotransferase, EC 2.7.1.213, 2.7.1.48
   ATP + Cytidine => ADP + CMP + H+  (cytosol)
   Genes: DSM27147_S345_k141_175_79

35. Cytidine kinase (GTP), EC 2.7.1.213, 2.7.1.48
   Cytidine + GTP => CMP + GDP + H+  (cytosol)
   Genes: DSM27147_S345_k141_175_79

36. Cytidylate kinase (CMP), EC 2.7.4.14, 2.7.4.25
   ATP + CMP <=> ADP + CDP  (cytosol)
   Genes: DSM27147_S345_k141_12_201

37. Pyruvate kinase(4), EC 2.7.1.40
   CDP + H+ + Phosphoenolpyruvate => CTP + Pyruvate  (cytosol)
   Genes: DSM27147_S345_k141_219_288

38. Nucleoside-triphosphatase (CTP), EC 3.6.1.15, 3.6.1.5
   CTP + H2O => CDP + H+ + Phosphate  (cytosol)
   Genes: DSM27147_S345_k141_219_238 or DSM27147_S345_k141_219_283

39. Ribonucleoside-diphosphate reductase (CDP), EC 1.17.4.1
   CDP + Reduced thioredoxin => DCDP + H2O + Oxidized thioredoxin  (cytosol)
   Genes: DSM27147_S345_k141_279_165 or (DSM27147_S345_k141_204_4 and DSM27147_S345_k141_204_5)

40. Cytidylate kinase (dCMP), EC 2.7.4.13, 2.7.4.14, 2.7.4.25
   ATP + DCMP <=> ADP + DCDP  (cytosol)
   Genes: DSM27147_S345_k141_12_201

41. Deoxyadenylate kinase, EC 2.7.4.11, 2.7.4.13, 2.7.4.3
   ATP + DAMP <=> ADP + DADP  (cytosol)
   Genes: DSM27147_S345_k141_220_24

42. DCTP deaminase, EC 3.5.4.13
   DCTP + H2O + H+ => DUTP + Ammonium  (cytosol)
   Genes: DSM27147_S345_k141_152_24

43. DUTP diphosphatase, EC 3.6.1.-, 3.6.1.23, 3.6.1.9
   DUTP + H2O => DUMP + H+ + Diphosphate  (cytosol)
   Genes: DSM27147_S345_k141_148_7

44. 5'-nucleotidase (dUMP), EC 3.1.3.5, 3.1.3.89
   DUMP + H2O => Deoxyuridine + Phosphate  (cytosol)
   Genes: DSM27147_S345_k141_12_284

45. Thymidylate synthase, EC 2.1.1.45
   DUMP + 5,10-Methylenetetrahydrofolate => 7,8-Dihydrofolate + DTMP  (cytosol)
   Genes: DSM27147_S345_k141_107_38

46. DTMP kinase, EC 2.7.4.12, 2.7.4.13, 2.7.4.9
   ATP + DTMP <=> ADP + DTDP  (cytosol)
   Genes: DSM27147_S345_k141_152_98

47. RE2954
   DTDP + H+ + Phosphoenolpyruvate => DTTP + Pyruvate  (cytosol)

48. Nucleoside triphosphate pyrophosphorylase (dttp), EC 3.6.1.19, 3.6.1.9
   DTTP + H2O => DTMP + H+ + Diphosphate  (cytosol)
   Genes: DSM27147_S345_k141_242_93

49. 5'-nucleotidase (dTMP), EC 3.1.3.35, 3.1.3.5, 3.1.3.89
   DTMP + H2O => Phosphate + Thymidine  (cytosol)
   Genes: DSM27147_S345_k141_12_284

50. Uridylate kinase (dUMP), EC 2.7.4.13, 2.7.4.4, 2.7.4.9
   ATP + DUMP <=> ADP + DUDP  (cytosol)
   Genes: DSM27147_S345_k141_219_265

51. Deoxycytidine deaminase, EC 3.5.4.5
   Deoxycytidine + H2O + H+ => Deoxyuridine + Ammonium  (cytosol)
   Genes: DSM27147_S345_k141_152_24

52. Deoxyguanylate kinase (dGMP:ATP), EC 2.7.4.12, 2.7.4.13, 2.7.4.8
   ATP + DGMP <=> ADP + DGDP  (cytosol)
   Genes: DSM27147_S345_k141_230_27

53. Diguanylate cyclase
   2 GTP => Cyclic diguanosine monophosphate + 2 Diphosphate  (cytosol)
   Genes: DSM27147_S345_k141_12_406 or DSM27147_S345_k141_159_57 or DSM27147_S345_k141_168_12 or DSM27147_S345_k141_175_59

54. Guanylate cyclase, EC 4.6.1.1, 4.6.1.2
   GTP => 3',5'-Cyclic GMP + Diphosphate  (cytosol)
   Genes: DSM27147_S345_k141_204_34

55. 3',5'-cyclic-nucleotide phosphodiesterase, EC 3.1.4.17, 3.1.4.35
   3',5'-Cyclic GMP + H2O => GMP + H+  (cytosol)
   Genes: DSM27147_S345_k141_12_406 or DSM27147_S345_k141_159_57

56. Linear diguanylate phosphodiesterase
   5-Phosphoguanylyl(3->5)guanosine + H2O => 2 GMP + H+  (cytosol)

57. Nicotinate-nucleotide adenylyltransferase, EC 2.7.7.1, 2.7.7.18
   ATP + H+ + Nicotinate D-ribonucleotide <=> Deamino-NAD+ + Diphosphate  (cytosol)
   Genes: DSM27147_S345_k141_230_90

58. 5'-nucleotidase (dAMP), EC 3.1.3.5, 3.1.3.89
   DAMP + H2O => Deoxyadenosine + Phosphate  (cytosol)
   Genes: DSM27147_S345_k141_153_93 or DSM27147_S345_k141_230_79

59. Deoxyadenosine deaminase, EC 3.5.4.4
   Deoxyadenosine + H2O + H+ => Deoxyinosine + Ammonium  (cytosol)
   Genes: DSM27147_S345_k141_12_274 or DSM27147_S345_k141_38_7

60. 5'-nucleotidase (AMP), EC 3.1.3.5
   AMP + H2O => Adenosine + Phosphate  (cytosol)
   Genes: DSM27147_S345_k141_153_93 or DSM27147_S345_k141_230_79

61. Adenosine deaminase, EC 3.5.4.4
   Adenosine + H2O + H+ => Inosine + Ammonium  (cytosol)
   Genes: DSM27147_S345_k141_12_274 or DSM27147_S345_k141_38_7

62. Inosine hydrolase, EC 3.2.2.1, 3.2.2.2, 3.2.2.8
   H2O + Inosine => Hypoxanthine + D-Ribose  (cytosol)
   Genes: DSM27147_S345_k141_12_338

63. 5'-nucleotidase (dGMP), EC 3.1.3.5, 3.1.3.89
   DGMP + H2O => Deoxyguanosine + Phosphate  (cytosol)
   Genes: DSM27147_S345_k141_153_93 or DSM27147_S345_k141_230_79

64. Nucleoside-triphosphatase (ITP), EC 3.6.1.5
   H2O + ITP => H+ + IDP + Phosphate  (cytosol)
   Genes: DSM27147_S345_k141_219_283

65. Nucleoside-triphosphatase (GTP), EC 3.6.1.15, 3.6.1.5, 3.6.5.1, 3.6.5.2, 3.6.5.3, 3.6.5.4, 3.6.5.5, 3.6.5.6
   GTP + H2O => GDP + H+ + Phosphate  (cytosol)
   Genes: DSM27147_S345_k141_109_14 or DSM27147_S345_k141_219_283 or DSM27147_S345_k141_269_81 or DSM27147_S345_k141_54_85 or (DSM27147_S345_k141_109_14 and DSM27147_S345_k141_171_1 and DSM27147_S345_k141_230_143)

66. Pyruvate kinase(2), EC 2.7.1.40
   H+ + Phosphoenolpyruvate + UDP => Pyruvate + UTP  (cytosol)
   Genes: DSM27147_S345_k141_219_288

67. Nucleoside triphosphate pyrophosphorylase (utp), EC 3.6.1.8, 3.6.1.9
   H2O + UTP => H+ + Diphosphate + UMP  (cytosol)
   Genes: DSM27147_S345_k141_242_93

68. Pyruvate kinase(3), EC 2.7.1.40
   GDP + H+ + Phosphoenolpyruvate => GTP + Pyruvate  (cytosol)
   Genes: DSM27147_S345_k141_219_288

69. Ribonucleoside-diphosphate reductase (ADP), EC 1.17.4.1
   ADP + Reduced thioredoxin => DADP + H2O + Oxidized thioredoxin  (cytosol)
   Genes: DSM27147_S345_k141_279_165 or (DSM27147_S345_k141_204_4 and DSM27147_S345_k141_204_5)

70. Ribonucleoside-diphosphate reductase (GDP), EC 1.17.4.1
   GDP + Reduced thioredoxin => DGDP + H2O + Oxidized thioredoxin  (cytosol)
   Genes: DSM27147_S345_k141_279_165 or (DSM27147_S345_k141_204_4 and DSM27147_S345_k141_204_5)

71. Ribonucleoside-diphosphate reductase (UDP), EC 1.17.4.1
   Reduced thioredoxin + UDP => DUDP + H2O + Oxidized thioredoxin  (cytosol)
   Genes: DSM27147_S345_k141_279_165 or (DSM27147_S345_k141_204_4 and DSM27147_S345_k141_204_5)

Genes: DSM27147_S345_k141_12_274, DSM27147_S345_k141_38_7, DSM27147_S345_k141_12_197, DSM27147_S345_k141_220_24, DSM27147_S345_k141_242_15, DSM27147_S345_k141_152_66, DSM27147_S345_k141_290_40, DSM27147_S345_k141_230_173, DSM27147_S345_k141_175_79, DSM27147_S345_k141_12_201, DSM27147_S345_k141_152_24, DSM27147_S345_k141_230_27, DSM27147_S345_k141_12_406, DSM27147_S345_k141_159_57, DSM27147_S345_k141_168_12, DSM27147_S345_k141_175_59, DSM27147_S345_k141_152_98, DSM27147_S345_k141_242_10, DSM27147_S345_k141_148_7, DSM27147_S345_k141_204_34, DSM27147_S345_k141_12_360, DSM27147_S345_k141_159_29, DSM27147_S345_k141_219_158, DSM27147_S345_k141_219_97, DSM27147_S345_k141_269_212, DSM27147_S345_k141_269_213, DSM27147_S345_k141_269_226, DSM27147_S345_k141_269_227, DSM27147_S345_k141_269_199, DSM27147_S345_k141_269_200, DSM27147_S345_k141_269_201, DSM27147_S345_k141_269_219, DSM27147_S345_k141_269_220, DSM27147_S345_k141_269_221, DSM27147_S345_k141_12_338, DSM27147_S345_k141_230_90, DSM27147_S345_k141_12_284, DSM27147_S345_k141_230_79, DSM27147_S345_k141_153_93, DSM27147_S345_k141_219_283, DSM27147_S345_k141_109_14, DSM27147_S345_k141_269_81, DSM27147_S345_k141_54_85, DSM27147_S345_k141_171_1, DSM27147_S345_k141_230_143, DSM27147_S345_k141_219_238, DSM27147_S345_k141_242_93, DSM27147_S345_k141_168_60, DSM27147_S345_k141_242_11, DSM27147_S345_k141_219_288, DSM27147_S345_k141_279_165, DSM27147_S345_k141_204_4, DSM27147_S345_k141_204_5, DSM27147_S345_k141_107_38, DSM27147_S345_k141_269_155, DSM27147_S345_k141_152_26, DSM27147_S345_k141_230_20, DSM27147_S345_k141_219_265, DSM27147_S345_k141_148_84